Lactobacillus lindneri DSM 20690 = JCM 11027 (Tjmoutinho/Lactobacillus): Exchange and demand reactions
Organism: Fructilactobacillus lindneri DSM 20690 = JCM 11027
82 reactions.

Boundary reactions, extracellular, both ways: H+; L-methionine R-oxide; Pb; Glycine; L-alanylglycine; ala-L-Thr-L; ala-L-glu-L; Cd2+; H2O; L-Glutamate; Na+; Cu2+; Cys-Gly; GLCN; NH3; L-Arginine; Ornithine; Gly-Met; Phosphate; L-Methionine; Zn2+; ala-L-asp-L; Gly-Phe; D-Serine; GABA; L-Serine; D-Methionine; Butyro-betaine; Gly-Cys; Gly-Gln; Allantoin; Riboflavin; D-Alanine; Cytosine; Mg; Thiamin; L-Lysine; BET; Gly-Tyr; fe3; Mn2+; ARSENOBETAINE; L-Methionine S-oxide; Hg2+; Ala-Leu; gly-asp-L; HYXN; crotonobetaine; gly-pro-L; Gly-Leu; O2; gly-glu-L; Ala-Gln; Uracil; met-L-ala-L; gly-asn-L; K+; Ala-His; CO2; 4-Hydroxybenzoate; Thymidine; Heme; L-Valine; Cobinamide; Dephospho-CoA; dGTP; NADP; Ca2+; L-Tryptophan; Chorismate; Cl-; Folate; ocdca; Dextrin; Putrescine; Sulfate; L-Isoleucine; Spermidine; Guanosine; Co2+; CoA.

Boundary reactions, cytosol, both ways: Biomass.